AOryzifermentans (Anna-cell/mimeco): glycerol-3-phosphate to hydrogen peroxide electron transport
Organism: an organism or community that the file does not name
7 reactions.

1. glycerol-3-phosphate dehydrogenase (menaquinone 7), EC 1.1.5.3
   Glycerol-3-phosphate + Menaquinone 7 => Glycerone-phosphate + mql7  (cytosol)

2. sn-glycerol 3-phosphate:ubiquinone-8 oxidoreductase, EC 1.1.5.3
   Glycerol-3-phosphate + Ubiquinone-8 => Glycerone-phosphate + Ubiquinol-8  (cytosol)

3. glycerol-3-phosphate dehydrogenase (menaquinone-8), EC 1.1.5.3
   Glycerol-3-phosphate + Menaquinone 8 => Glycerone-phosphate + Menaquinol 8  (cytosol)

4. anaerobic glycerol-3-phosphate dehydrogenase, EC 1.1.5.3
   Glycerol-3-phosphate + 2-Demethylmenaquinone 8 => Glycerone-phosphate + 2-Demethylmenaquinol 8  (cytosol)

5. glycerol-3-phosphate dehydrogenase (methylmenaquinone 7), EC 1.1.5.3
   Glycerol-3-phosphate + methylmenaquinone 7 => Glycerone-phosphate + methymenaquinol 7  (cytosol)

6. sn-glycerol 3-phosphate:ubiquinone oxidoreductase, EC 1.1.5.3
   Glycerol-3-phosphate + Q => Glycerone-phosphate + QH2  (cytosol)

7. sn-glycerol 3-phosphate:quinone oxidoreductase, EC 1.1.5.3
   Glycerol-3-phosphate + Chinone => Glycerone-phosphate + Quinol  (cytosol)